VTC2 cycle in Phenylobacterium zucineum
Subsystem of Phenylobacterium-zucineum (paromita98/RECONSTRUCTION-OF-GENOME-SCALE-METABOLIC-MODEL), a genome-scale metabolic model of Phenylobacterium zucineum. It holds 3 reactions.

1. GDPmannose 3,5-epimerase (rxn00643_c0), EC 5.1.3.18
   GDP-mannose <-> GDP-L-galactose  (cytosol)
   KEGG R00889; MetaNetX MNXR106735

2. rxn07493 (rxn07493_c0), EC 2.7.7.69
   H+ + Phosphate + GDP-L-galactose -> GDP + L-Galactose 1-phosphate  (cytosol)
   KEGG R07678; MetaNetX MNXR111272

3. rxn07487 (rxn07487_c0), EC 5.1.3.18
   GDP-mannose <-> GDP-L-gulose  (cytosol)
   KEGG R07672; MetaNetX MNXR111267